Pathway: Biosynthesis of cofactors - Enterobacter soli (part 2 of 2)
KEGG pathway eas01240
Organism: Enterobacter soli (Prokaryotes > Bacteria > Enterobacteria > Enterobacter)
The steps and any description are KEGG's general ones. This genome's genes are matched to them by orthology.

[Ubiquinone biosynthesis, O2-independent, prokaryotes, chorismate (+ polyprenyl-PP) => ubiquinol (module M00989, complete in this genome)]
(8) 5-Methoxy-2-methyl-3-(all-trans-polyprenyl)benzene-1,4-diol => 3-Demethylubiquinol. 5-Methoxy-2-methyl-3-(all-trans-polyprenyl)benzene-1,4-diol + Prephenate + Acceptor <=> 3-Demethylubiquinol + Phenylpyruvate + CO2 + Reduced acceptor (R13441, EC 1.97.1.15). Catalysed by 2-(all-trans-polyprenyl)phenol 6-hydroxylase (prephenate) UbiU: Entas_3824; 2-(all-trans-polyprenyl)phenol 6-hydroxylase (prephenate) UbiV: Entas_3825.
(9) 3-Demethylubiquinol => Ubiquinol. Reaction R12657 (Entas_2970), as in step 9 of module M00117.

[Pyridoxal phosphate biosynthesis, erythrose-4P => pyridoxal-P (module M00124, complete in this genome)]
(1) D-Erythrose 4-phosphate <=> 4-Phospho-D-erythronate. D-Erythrose 4-phosphate + NAD+ + H2O <=> 4-Phospho-D-erythronate + NADH + H+ (R01825, EC 1.2.1.72). Catalysed by D-erythrose 4-phosphate dehydrogenase: Entas_3604.
(2) 4-Phospho-D-erythronate <=> 2-Oxo-3-hydroxy-4-phosphobutanoate. 4-Phospho-D-erythronate + NAD+ <=> 2-Oxo-3-hydroxy-4-phosphobutanoate + NADH + H+ (R04210, EC 1.1.1.290). Catalysed by erythronate-4-phosphate dehydrogenase: Entas_3041.
(3) 2-Oxo-3-hydroxy-4-phosphobutanoate <=> O-Phospho-4-hydroxy-L-threonine. O-Phospho-4-hydroxy-L-threonine + 2-Oxoglutarate <=> 2-Oxo-3-hydroxy-4-phosphobutanoate + L-Glutamate (R05085, EC 2.6.1.52). Catalysed by phosphoserine aminotransferase: Entas_1415.
(4) O-Phospho-4-hydroxy-L-threonine => 2-Amino-3-oxo-4-phosphonooxybutyrate. O-Phospho-4-hydroxy-L-threonine + NAD+ <=> 2-Amino-3-oxo-4-phosphonooxybutyrate + NADH + H+ (R05681, EC 1.1.1.262). Catalysed by 4-hydroxythreonine-4-phosphate dehydrogenase: Entas_0654.
(5) 2-Amino-3-oxo-4-phosphonooxybutyrate => 3-Amino-2-oxopropyl phosphate. 2-Amino-3-oxo-4-phosphonooxybutyrate <=> 3-Amino-2-oxopropyl phosphate + CO2 (R07406, EC 1.1.1.262). Catalysed by 4-hydroxythreonine-4-phosphate dehydrogenase: Entas_0654.
(6) 3-Amino-2-oxopropyl phosphate => Pyridoxine phosphate. 3-Amino-2-oxopropyl phosphate + 1-Deoxy-D-xylulose 5-phosphate <=> Pyridoxine phosphate + Orthophosphate + 2 H2O (R05838, EC 2.6.99.2). Catalysed by pyridoxine 5-phosphate synthase: Entas_3280.
(7) Pyridoxine phosphate => Pyridoxal phosphate. Pyridoxine phosphate + Oxygen <=> Hydrogen peroxide + Pyridoxal phosphate (R00278, EC 1.4.3.5). Catalysed by pyridoxamine 5'-phosphate oxidase: Entas_1831.

[De novo pyrimidine biosynthesis, glutamine (+ PRPP) => UMP (module M00051, complete in this genome)]
(1) L-Glutamine => Carbamoyl phosphate. 2 ATP + L-Glutamine + HCO3- + H2O <=> 2 ADP + Orthophosphate + L-Glutamate + Carbamoyl phosphate (R00575, EC 6.3.5.5). Catalysed by carbamoyl-phosphate synthase large subunit: Entas_0640; carbamoyl-phosphate synthase small subunit: Entas_0639.
(2) Carbamoyl phosphate => N-Carbamoyl-L-aspartate. Carbamoyl phosphate + L-Aspartate <=> Orthophosphate + N-Carbamoyl-L-aspartate (R01397, EC 2.1.3.2). Catalysed by aspartate carbamoyltransferase catalytic subunit: Entas_0471; aspartate carbamoyltransferase regulatory subunit: Entas_0470.
(3) N-Carbamoyl-L-aspartate => (S)-Dihydroorotate. (S)-Dihydroorotate + H2O <=> N-Carbamoyl-L-aspartate (R01993, EC 3.5.2.3). Catalysed by dihydroorotase: Entas_0456, Entas_1595.
(4) (S)-Dihydroorotate => Orotate. (S)-Dihydroorotate + Quinone <=> Orotate + Hydroquinone (R01868, EC 1.3.5.2). Catalysed by dihydroorotate dehydrogenase: Entas_1450.
(5) Orotate + 5-Phospho-alpha-D-ribose 1-diphosphate => Orotidine 5'-phosphate. Orotidine 5'-phosphate + Diphosphate <=> Orotate + 5-Phospho-alpha-D-ribose 1-diphosphate (R01870, EC 2.4.2.10). Catalysed by orotate phosphoribosyltransferase: Entas_0106.
(6) Orotidine 5'-phosphate => UMP. Orotidine 5'-phosphate <=> UMP + CO2 (R00965, EC 4.1.1.23). Catalysed by orotidine-5'-phosphate decarboxylase: Entas_2358.

[Pyrimidine ribonucleotide biosynthesis, UMP => UDP/UTP,CDP/CTP (module M00052, complete in this genome)]
(1) UMP <=> UDP. ATP + UMP <=> ADP + UDP (R00158, EC 2.7.4.22). Catalysed by uridylate kinase: Entas_0768.
(2) UDP <=> UTP. ATP + UDP <=> ADP + UTP (R00156, EC 2.7.4.6). Catalysed by nucleoside-diphosphate kinase: Entas_3241.
(3) UTP => CTP. ATP + UTP + Ammonia <=> ADP + Orthophosphate + CTP (R00571, EC 6.3.4.2). Catalysed by CTP synthase: Entas_3481. Alternatively: ATP + UTP + L-Glutamine + H2O <=> ADP + Orthophosphate + CTP + L-Glutamate (R00573, EC 6.3.4.2). Catalysed by CTP synthase: Entas_3481.
(4) CTP <=> CDP. ATP + CDP <=> ADP + CTP (R00570, EC 2.7.4.6). Catalysed by nucleoside-diphosphate kinase: Entas_3241.

[NAD biosynthesis, aspartate => quinolinate => NAD (module M00115, complete in this genome)]
(1) L-Aspartate => Iminoaspartate. L-Aspartate + Oxygen <=> Iminoaspartate + Hydrogen peroxide (R00481, EC 1.4.3.16). Catalysed by L-aspartate oxidase: Entas_3291.
(2) Iminoaspartate => Quinolinate. Quinolinate + 2 H2O + Orthophosphate <=> Iminoaspartate + Glycerone phosphate (R04292, EC 2.5.1.72). Catalysed by quinolinate synthase: Entas_1222.
(3) Quinolinate => Nicotinate D-ribonucleotide. Nicotinate D-ribonucleotide + Diphosphate + CO2 <=> Quinolinate + 5-Phospho-alpha-D-ribose 1-diphosphate (R03348, EC 2.4.2.19). Catalysed by nicotinate-nucleotide pyrophosphorylase (carboxylating): Entas_0707.
(4) Nicotinate D-ribonucleotide => Deamino-NAD+. ATP + Nicotinate D-ribonucleotide <=> Diphosphate + Deamino-NAD+ (R03005, EC 2.7.7.18). Catalysed by nicotinate-nucleotide adenylyltransferase: Entas_1153.
(5) Deamino-NAD+ => NAD+. ATP + Deamino-NAD+ + Ammonia <=> AMP + Diphosphate + NAD+ (R00189, EC 6.3.1.5). Catalysed by NAD+ synthase: Entas_1722.

[Pantothenate biosynthesis, valine/L-aspartate => pantothenate (module M00119, complete in this genome)]
(1) L-Valine <=> 3-Methyl-2-oxobutanoic acid. L-Valine + 2-Oxoglutarate <=> 3-Methyl-2-oxobutanoic acid + L-Glutamate (R01214, EC 2.6.1.42). Catalysed by branched-chain amino acid aminotransferase: Entas_4300.
(2) 3-Methyl-2-oxobutanoic acid => 2-Dehydropantoate. 5,10-Methylenetetrahydrofolate + 3-Methyl-2-oxobutanoic acid + H2O <=> Tetrahydrofolate + 2-Dehydropantoate (R01226, EC 2.1.2.11). Catalysed by 3-methyl-2-oxobutanoate hydroxymethyltransferase: Entas_0735.
(3) 2-Dehydropantoate => (R)-Pantoate. (R)-Pantoate + NADP+ <=> 2-Dehydropantoate + NADPH + H+ (R02472, EC 1.1.1.169). Catalysed by 2-dehydropantoate 2-reductase: Entas_0925.
(4) New starting compound: L-Aspartate => beta-Alanine. L-Aspartate <=> beta-Alanine + CO2 (R00489, EC 4.1.1.11). Catalysed by aspartate 1-decarboxylase: Entas_0733.
(5) (R)-Pantoate + beta-Alanine => Pantothenate. ATP + (R)-Pantoate + beta-Alanine <=> AMP + Diphosphate + Pantothenate (R02473, EC 6.3.2.1). Catalysed by pantoate--beta-alanine ligase: Entas_0734.

[Coenzyme A biosynthesis, pantothenate => CoA (module M00120, complete in this genome)]
(1) Pantothenate => D-4'-Phosphopantothenate. ATP + Pantothenate <=> ADP + D-4'-Phosphopantothenate (R03018, EC 2.7.1.33). Catalysed by type I pantothenate kinase: Entas_0211.
(2) D-4'-Phosphopantothenate => (R)-4'-Phosphopantothenoyl-L-cysteine. CTP + D-4'-Phosphopantothenate + L-Cysteine <=> CMP + Diphosphate + (R)-4'-Phosphopantothenoyl-L-cysteine (R04231, EC 6.3.2.5). Catalysed by phosphopantothenoylcysteine decarboxylase / phosphopantothenate---cysteine ligase: Entas_0109.
(3) (R)-4'-Phosphopantothenoyl-L-cysteine => Pantetheine 4'-phosphate. (R)-4'-Phosphopantothenoyl-L-cysteine <=> Pantetheine 4'-phosphate + CO2 (R03269, EC 4.1.1.36). Catalysed by phosphopantothenoylcysteine decarboxylase / phosphopantothenate---cysteine ligase: Entas_0109.
(4) Pantetheine 4'-phosphate => Dephospho-CoA. ATP + Pantetheine 4'-phosphate <=> Diphosphate + Dephospho-CoA (R03035, EC 2.7.7.3). Catalysed by pantetheine-phosphate adenylyltransferase: Entas_0114.
(5) Dephospho-CoA => CoA. ATP + Dephospho-CoA <=> ADP + CoA (R00130, EC 2.7.1.24). Catalysed by dephospho-CoA kinase: Entas_0702.

[Biotin biosynthesis, pimeloyl-ACP/CoA => biotin (module M00123, complete in this genome)]
(1) Pimeloyl-[acyl-carrier protein] => 8-Amino-7-oxononanoate. Pimeloyl-[acyl-carrier protein] + L-Alanine <=> 8-Amino-7-oxononanoate + Acyl-carrier protein + CO2 (R10124, EC 2.3.1.47). Catalysed by 8-amino-7-oxononanoate synthase: Entas_1249.
(2) New starting compound: Pimeloyl-CoA => 8-Amino-7-oxononanoate. Pimeloyl-CoA + L-Alanine <=> 8-Amino-7-oxononanoate + CoA + CO2 (R03210, EC 2.3.1.47). Catalysed by 8-amino-7-oxononanoate synthase: Entas_1249.
(3) 8-Amino-7-oxononanoate => 7,8-Diaminononanoate. S-Adenosyl-L-methionine + 8-Amino-7-oxononanoate <=> S-Adenosyl-4-methylthio-2-oxobutanoate + 7,8-Diaminononanoate (R03231, EC 2.6.1.62). Catalysed by adenosylmethionine---8-amino-7-oxononanoate aminotransferase: Entas_1247.
(4) 7,8-Diaminononanoate => Dethiobiotin. ATP + 7,8-Diaminononanoate + CO2 <=> ADP + Orthophosphate + Dethiobiotin (R03182, EC 6.3.3.3). Catalysed by dethiobiotin synthetase: Entas_1251, Entas_1905.
(5) Dethiobiotin => Biotin. Dethiobiotin + Sulfur donor + 2 S-Adenosyl-L-methionine + 2 e- + 2 H+ <=> Biotin + 2 L-Methionine + 2 5'-Deoxyadenosine (R01078, EC 2.8.1.6). Catalysed by biotin synthase: Entas_1248.

[Molybdenum cofactor biosynthesis, GTP => molybdenum cofactor (module M00880, complete in this genome)]
(1) GTP => (8S)-3',8-Cyclo-7,8-dihydroguanosine 5'-triphosphate. GTP + S-Adenosyl-L-methionine + Reduced acceptor <=> (8S)-3',8-Cyclo-7,8-dihydroguanosine 5'-triphosphate + 5'-Deoxyadenosine + L-Methionine + Acceptor (R09394, EC 4.1.99.22). Catalysed by GTP 3',8-cyclase: Entas_1255.
(2) (8S)-3',8-Cyclo-7,8-dihydroguanosine 5'-triphosphate => Precursor Z. (8S)-3',8-Cyclo-7,8-dihydroguanosine 5'-triphosphate + H2O <=> Precursor Z + Diphosphate (R11372, EC 4.6.1.17). Catalysed by cyclic pyranopterin monophosphate synthase: Entas_1257.
(3) Precursor Z => Molybdopterin. Precursor Z + 2 Thiocarboxy-[sulfur-carrier protein] <=> Molybdopterin + 2 Sulfur-carrier protein (R09395, EC 2.8.1.12). Catalysed by molybdopterin synthase catalytic subunit: Entas_1259.
(4) Molybdopterin => Adenylated molybdopterin. ATP + Molybdopterin <=> Diphosphate + Adenylated molybdopterin (R09726, EC 2.7.7.75). Catalysed by molybdopterin adenylyltransferase: Entas_1256; molybdopterin adenylyltransferase: Entas_0618.
(5) Adenylated molybdopterin => Molybdoenzyme molybdenum cofactor. Adenylated molybdopterin + Molybdate <=> Molybdoenzyme molybdenum cofactor + AMP + H2O (R09735, EC 2.10.1.1). Catalysed by molybdopterin molybdotransferase: Entas_1315.

[Adenine ribonucleotide biosynthesis, IMP => ADP,ATP (module M00049, complete in this genome)]
(1) IMP => N6-(1,2-Dicarboxyethyl)-AMP. GTP + IMP + L-Aspartate <=> GDP + Orthophosphate + N6-(1,2-Dicarboxyethyl)-AMP (R01135, EC 6.3.4.4). Catalysed by adenylosuccinate synthase: Entas_0396.
(2) N6-(1,2-Dicarboxyethyl)-AMP => AMP. N6-(1,2-Dicarboxyethyl)-AMP <=> Fumarate + AMP (R01083, EC 4.3.2.2). Catalysed by adenylosuccinate lyase: Entas_1665.
(3) AMP => ADP. ATP + AMP <=> 2 ADP (R00127, EC 2.7.4.3). Catalysed by adenylate kinase: Entas_0986.
(4) ADP => ATP. ATP + NDP <=> ADP + Nucleoside triphosphate (R00331, EC 2.7.4.6). Catalysed by nucleoside-diphosphate kinase: Entas_3241.

[Lipoic acid biosynthesis, plants and bacteria, octanoyl-ACP => dihydrolipoyl-E2/H (module M00881, complete in this genome)]
(1) Octanoyl-[acp] => [Lipoyl-carrier protein E2]-N6-octanoyl-L-lysine. Octanoyl-[acp] + Lipoyl-carrier protein E2 <=> [Lipoyl-carrier protein E2]-N6-octanoyl-L-lysine + Acyl-carrier protein (R12427, EC 2.3.1.181). Catalysed by lipoyl(octanoyl) transferase: Entas_1145.
(2) [Lipoyl-carrier protein E2]-N6-octanoyl-L-lysine => Enzyme N6-(dihydrolipoyl)lysine. [Lipoyl-carrier protein E2]-N6-octanoyl-L-lysine + [Fe-S] cluster scaffold protein carrying a [4Fe-4S]2+ cluster + 2 S-Adenosyl-L-methionine + 2 Reduced [2Fe-2S] ferredoxin + 8 H+ <=> Enzyme N6-(dihydrolipoyl)lysine + [Fe-S] cluster scaffold protein + 2 Hydrogen sulfide + 4 Fe2+ + 2 L-Methionine + 2 5'-Deoxyadenosine + 2 Oxidized [2Fe-2S] ferredoxin (R12423, EC 2.8.1.8). Catalysed by lipoyl synthase: Entas_1143.
(3) From the substrate of step 1: Octanoyl-[acp] => [Glycine cleavage system H]-N6-octanoyl-L-lysine. Octanoyl-[acp] + Glycine cleavage system H <=> [Glycine cleavage system H]-N6-octanoyl-L-lysine + Acyl-carrier protein (R12428, EC 2.3.1.181). Catalysed by lipoyl(octanoyl) transferase: Entas_1145.
(4) [Glycine cleavage system H]-N6-octanoyl-L-lysine => Dihydrolipoylprotein. [Glycine cleavage system H]-N6-octanoyl-L-lysine + [Fe-S] cluster scaffold protein carrying a [4Fe-4S]2+ cluster + 2 S-Adenosyl-L-methionine + 2 Reduced [2Fe-2S] ferredoxin + 8 H+ <=> Dihydrolipoylprotein + [Fe-S] cluster scaffold protein + 2 Hydrogen sulfide + 4 Fe2+ + 2 L-Methionine + 2 5'-Deoxyadenosine + 2 Oxidized [2Fe-2S] ferredoxin (R12424, EC 2.8.1.8). Catalysed by lipoyl synthase: Entas_1143.

[Glutathione biosynthesis, glutamate => glutathione (module M00118, complete in this genome)]
(1) L-Glutamate => gamma-L-Glutamyl-L-cysteine. ATP + L-Glutamate + L-Cysteine <=> ADP + Orthophosphate + gamma-L-Glutamyl-L-cysteine (R00894, EC 6.3.2.2). Catalysed by glutamate---cysteine ligase: Entas_3400.
(2) gamma-L-Glutamyl-L-cysteine => Glutathione. ATP + gamma-L-Glutamyl-L-cysteine + Glycine <=> ADP + Orthophosphate + Glutathione (R00497, EC 6.3.2.3). Catalysed by glutathione synthase: Entas_3617.

[C1-unit interconversion, prokaryotes (module M00140, partly present)]
(1) Tetrahydrofolate => 5,10-Methylenetetrahydrofolate. 5,10-Methylenetetrahydrofolate + Glycine + H2O <=> Tetrahydrofolate + L-Serine (R00945, EC 2.1.2.1). Catalysed by glycine hydroxymethyltransferase: Entas_3265.
(2) 5,10-Methylenetetrahydrofolate <=> 5,10-Methenyltetrahydrofolate. 5,10-Methylenetetrahydrofolate + NADP+ <=> 5,10-Methenyltetrahydrofolate + NADPH (R01220, EC 1.5.1.5). Catalysed by methylenetetrahydrofolate dehydrogenase (NADP+) / methenyltetrahydrofolate cyclohydrolase: Entas_1019.
(3) 5,10-Methenyltetrahydrofolate <=> 10-Formyltetrahydrofolate. 5,10-Methenyltetrahydrofolate + H2O <=> 10-Formyltetrahydrofolate + H+ (R01655, EC 3.5.4.9). Catalysed by methylenetetrahydrofolate dehydrogenase (NADP+) / methenyltetrahydrofolate cyclohydrolase: Entas_1019.
(4) 10-Formyltetrahydrofolate => Tetrahydrofolate. Reaction R00943. No gene is listed for this step.

[Further reactions]
- Cob(II)yrinate a,c diamide => Adenosyl cobyrinate a,c diamide. 2 ATP + 2 Cob(II)yrinate a,c diamide + [Reduced NADPH---hemoprotein reductase] <=> 2 Triphosphate + 2 Adenosyl cobyrinate a,c diamide + [Oxidized NADPH---hemoprotein reductase] (R12184, EC 2.5.1.17). Catalysed by cob(I)alamin adenosyltransferase: Entas_2371.
- Coproporphyrin III => Fe-coproporphyrin III. Fe-coproporphyrin III + 2 H+ <=> Coproporphyrin III + Fe2+ (R11329, EC 4.99.1.9). Catalysed by protoporphyrin/coproporphyrin ferrochelatase: Entas_0987.
- D-Fructose 6-phosphate => D-Mannose 6-phosphate. D-Mannose 6-phosphate <=> D-Fructose 6-phosphate (R00772, EC 5.3.1.8). Catalysed by mannose-6-phosphate isomerase: Entas_1853.
- D-Glucose 1-phosphate => UDP-glucose. UTP + D-Glucose 1-phosphate <=> Diphosphate + UDP-glucose (R00289, EC 2.7.7.9). Catalysed by UTP--glucose-1-phosphate uridylyltransferase: Entas_2412, Entas_2809.
- UDP-glucose => UDP-glucuronate. UDP-glucose + H2O + 2 NAD+ <=> UDP-glucuronate + 2 NADH + 2 H+ (R00286, EC 1.1.1.22). Catalysed by UDPglucose 6-dehydrogenase: Entas_2796.
- Thiamin monophosphate => Thiamine. Thiamin monophosphate + H2O <=> Thiamine + Orthophosphate (R02135, EC 3.1.3.1). Catalysed by alkaline phosphatase: Entas_0882.
- 3-Aminopropanal => beta-Alanine. 3-Aminopropanal + NAD+ + H2O <=> beta-Alanine + NADH + H+ (R00904, EC 1.2.1.3). Catalysed by aldehyde dehydrogenase (NAD+): Entas_0509.
- 8-Amino-7-(carboxyamino)nonanoate => Dethiobiotin. 8-Amino-7-(carboxyamino)nonanoate + ATP <=> Dethiobiotin + ADP + Orthophosphate (R12934, EC 6.3.3.3). Catalysed by dethiobiotin synthetase: Entas_1251, Entas_1905.
- Chorismate => 4-Amino-4-deoxychorismate. Chorismate + L-Glutamine <=> 4-Amino-4-deoxychorismate + L-Glutamate (R01716, EC 2.6.1.85). Catalysed by para-aminobenzoate synthetase component II: Entas_4069; para-aminobenzoate synthetase component I: Entas_2519.
- 4-Amino-4-deoxychorismate => 4-Aminobenzoate. 4-Amino-4-deoxychorismate <=> 4-Aminobenzoate + Pyruvate (R05553, EC 4.1.3.38). Catalysed by 4-amino-4-deoxychorismate lyase: Entas_1629.
- Phylloquinone => Phylloquinol. Phylloquinone + NADH + H+ <=> Phylloquinol + NAD+ (R03816, EC 1.6.5.2). Catalysed by NAD(P)H dehydrogenase (quinone): Entas_1541, Entas_3533; NAD(P)H dehydrogenase (quinone): Entas_0427.
- Heme => Heme O. Heme + H2O + trans,trans-Farnesyl diphosphate <=> Heme O + Diphosphate (R07411, EC 2.5.1.141). Catalysed by heme o synthase: Entas_0928.
- GTP => 7,8-Dihydroneopterin 3'-triphosphate. GTP + H2O <=> 7,8-Dihydroneopterin 3'-triphosphate + Formate (R00424, EC 3.5.4.16). Catalysed by GTP cyclohydrolase IA: Entas_2920.
- 7,8-Dihydroneopterin 3'-triphosphate => 6-Pyruvoyltetrahydropterin. 7,8-Dihydroneopterin 3'-triphosphate <=> 6-Pyruvoyltetrahydropterin + Triphosphate (R04286, EC 4.2.3.12). Catalysed by 6-pyruvoyltetrahydropterin/6-carboxytetrahydropterin synthase: Entas_3477.
- 4-Methyl-5-(2-phosphooxyethyl)thiazole + 4-Amino-5-hydroxymethyl-2-methylpyrimidine diphosphate => Thiamin monophosphate. 4-Amino-5-hydroxymethyl-2-methylpyrimidine diphosphate + 4-Methyl-5-(2-phosphooxyethyl)thiazole <=> Diphosphate + Thiamin monophosphate (R03223, EC 2.5.1.3). Catalysed by thiamine-phosphate pyrophosphorylase: Entas_0228.
- Menaquinone => Menaquinol. Menaquinone + H+ + NADH <=> Menaquinol + NAD+ (R02964, EC 1.6.5.2). Catalysed by NAD(P)H dehydrogenase (quinone): Entas_1541, Entas_3533; NAD(P)H dehydrogenase (quinone): Entas_0427.
- 6-Hydroxymethyl-7,8-dihydropterin diphosphate => N-[(7,8-Dihydropterin-6-yl)methyl]-4-(beta-D-ribofuranosyl)aniline 5'-phosphate. 6-Hydroxymethyl-7,8-dihydropterin diphosphate + 4-(beta-D-Ribofuranosyl)aniline 5'-phosphate <=> N-[(7,8-Dihydropterin-6-yl)methyl]-4-(beta-D-ribofuranosyl)aniline 5'-phosphate + Diphosphate (R10339, EC 2.5.1.105). Catalysed by 7,8-dihydropterin-6-yl-methyl-4-(beta-D-ribofuranosyl)aminobenzene 5'-phosphate synthase: Entas_0039.
- Dihydrofolate <=> Folate. Dihydrofolate + NAD+ <=> Folate + NADH + H+ (R02235, EC 1.5.1.3). Catalysed by dihydrofolate reductase: Entas_0650.
- Folate => Tetrahydrofolate. Tetrahydrofolate + 2 NAD+ <=> Folate + 2 NADH + 2 H+ (R00937, EC 1.5.1.3). Catalysed by dihydrofolate reductase: Entas_0650.
- Tetrahydrofolate <=> THF-L-glutamate. ATP + Tetrahydrofolate + L-Glutamate <=> ADP + Orthophosphate + THF-L-glutamate (R00942, EC 6.3.2.17). Catalysed by dihydrofolate synthase / folylpolyglutamate synthase: Entas_3036.
- Folate => Tetrahydrofolate. Tetrahydrofolate + 2 NADP+ <=> Folate + 2 NADPH + 2 H+ (R00940, EC 1.5.1.3). Catalysed by dihydrofolate reductase: Entas_0650.
- Dihydrofolate <=> Folate. Dihydrofolate + NADP+ <=> Folate + NADPH + H+ (R02236, EC 1.5.1.3). Catalysed by dihydrofolate reductase: Entas_0650.
- UDP-glucuronate <=> UDP-D-galacturonate (R01385, EC 5.1.3.6). Catalysed by UDP-glucuronate 4-epimerase: Entas_2795.
- 4-Amino-5-hydroxymethyl-2-methylpyrimidine => 4-Amino-2-methyl-5-(phosphooxymethyl)pyrimidine. ATP + 4-Amino-5-hydroxymethyl-2-methylpyrimidine <=> ADP + 4-Amino-2-methyl-5-(phosphooxymethyl)pyrimidine (R03471, EC 2.7.1.49). Catalysed by hydroxymethylpyrimidine/phosphomethylpyrimidine kinase: Entas_2870.
- 5-(2-Hydroxyethyl)-4-methylthiazole => 4-Methyl-5-(2-phosphooxyethyl)thiazole. ATP + 5-(2-Hydroxyethyl)-4-methylthiazole <=> ADP + 4-Methyl-5-(2-phosphooxyethyl)thiazole (R04448, EC 2.7.1.50). Catalysed by hydroxyethylthiazole kinase: Entas_2871.
- Enzyme N6-(dihydrolipoyl)lysine <=> Enzyme N6-(lipoyl)lysine. Enzyme N6-(dihydrolipoyl)lysine + NAD+ <=> Enzyme N6-(lipoyl)lysine + NADH + H+ (R07618, EC 1.8.1.4). Catalysed by dihydrolipoyl dehydrogenase: Entas_0716.
- Pyridoxal <=> Pyridoxal phosphate. ATP + Pyridoxal <=> ADP + Pyridoxal phosphate (R00174, EC 2.7.1.35). Catalysed by pyridoxine kinase: Entas_1833, Entas_3152.
- L-Methionine => S-Adenosyl-L-methionine. Orthophosphate + Diphosphate + S-Adenosyl-L-methionine <=> ATP + L-Methionine + H2O (R00177, EC 2.5.1.6). Catalysed by S-adenosylmethionine synthetase: Entas_3612.
- Nicotinamide => Nicotinate. Nicotinamide + H2O <=> Nicotinate + Ammonia (R01268, EC 3.5.1.19). Catalysed by nicotinamidase/pyrazinamidase: Entas_1696.
- Nicotinate => Nicotinate D-ribonucleotide. Nicotinate D-ribonucleotide + Diphosphate + ADP + Orthophosphate <=> Nicotinate + 5-Phospho-alpha-D-ribose 1-diphosphate + ATP + H2O + H+ (R01724, EC 6.3.4.21). Catalysed by nicotinate phosphoribosyltransferase: Entas_1443.
- Cob(I)alamin => Cobamide coenzyme. ATP + Cob(I)alamin <=> Triphosphate + Cobamide coenzyme (R01492, EC 2.5.1.17). Catalysed by cob(I)alamin adenosyltransferase: Entas_2371.
- Pyridoxine <=> Pyridoxine phosphate. ATP + Pyridoxine <=> ADP + Pyridoxine phosphate (R01909, EC 2.7.1.35). Catalysed by pyridoxine kinase: Entas_1833, Entas_3152.
- L-Cysteine => [Enzyme]-S-sulfanylcysteine. [Enzyme]-cysteine + L-Cysteine <=> [Enzyme]-S-sulfanylcysteine + L-Alanine (R07460, EC 2.8.1.7). Catalysed by cysteine desulfurase: Entas_0487, Entas_3256.
- Octanoic acid => [Lipoyl-carrier protein E2]-N6-octanoyl-L-lysine. ATP + Octanoic acid + Lipoyl-carrier protein E2 <=> [Lipoyl-carrier protein E2]-N6-octanoyl-L-lysine + AMP + Diphosphate (R12429, EC 6.3.1.20). Catalysed by lipoate---protein ligase: Entas_0591.
- 7,8-Dihydrobiopterin => Tetrahydrobiopterin. Tetrahydrobiopterin + NADP+ <=> 7,8-Dihydrobiopterin + NADPH + H+ (R11765, EC 1.5.1.3). Catalysed by dihydrofolate reductase: Entas_0650.
- THF-polyglutamate <=> THF-polyglutamate. ATP + THF-polyglutamate(n) + L-Glutamate <=> ADP + Orthophosphate + THF-polyglutamate(n+1) (R04241, EC 6.3.2.17). Catalysed by dihydrofolate synthase / folylpolyglutamate synthase: Entas_3036.

[Other genes on the map]
- Entas_3823: Sterol-binding domain protein [K24843]

[Modules complete in this genome]
- Riboflavin biosynthesis, plants and bacteria, GTP => riboflavin/FMN/FAD (M00125)
- Tetrahydrofolate biosynthesis, GTP => THF (M00126)
- Thiamine biosynthesis, prokaryotes, AIR (+ DXP/tyrosine) => TMP/TPP (M00127)
- Adenine ribonucleotide biosynthesis, IMP => ADP,ATP (M00049)
- De novo pyrimidine biosynthesis, glutamine (+ PRPP) => UMP (M00051)
- Pyrimidine ribonucleotide biosynthesis, UMP => UDP/UTP,CDP/CTP (M00052)
- NAD biosynthesis, aspartate => quinolinate => NAD (M00115)
- Menaquinone biosynthesis, chorismate (+ polyprenyl-PP) => menaquinol (M00116)
- Ubiquinone biosynthesis, prokaryotes, chorismate (+ polyprenyl-PP) => ubiquinol (M00117)
- Glutathione biosynthesis, glutamate => glutathione (M00118)
- Pantothenate biosynthesis, valine/L-aspartate => pantothenate (M00119)
- Coenzyme A biosynthesis, pantothenate => CoA (M00120)
- Heme biosynthesis, plants and bacteria, glutamate => heme (M00121)
- Biotin biosynthesis, pimeloyl-ACP/CoA => biotin (M00123)
- Pyridoxal phosphate biosynthesis, erythrose-4P => pyridoxal-P (M00124)
- Pimeloyl-ACP biosynthesis, BioC-BioH pathway, malonyl-ACP => pimeloyl-ACP (M00572)
- Siroheme biosynthesis, glutamyl-tRNA => siroheme (M00846)
- Lipoic acid biosynthesis, plants and bacteria, octanoyl-ACP => dihydrolipoyl-E2/H (M00881)
- Molybdenum cofactor biosynthesis, GTP => molybdenum cofactor (M00880)
- Ubiquinone biosynthesis, O2-independent, prokaryotes, chorismate (+ polyprenyl-PP) => ubiquinol (M00989)
